One subsystem of Genome-scale model of Yarrowia lipolytica W29 (Wheeldon-Lab/iyali26_gem), a genome-scale metabolic model of Yarrowia lipolytica: 13 reactions and 12 genes.

1. deoxyribokinase, EC 2.7.1.15
   ATP + 2-deoxy-D-ribose => ADP + 2-deoxy-D-ribose 5-phosphate  (cytoplasm)
   Genes: YALI1_B19576g [YALI1B19576g]

2. ribokinase, EC 2.7.1.15
   ATP + D-ribose => H+_p+1 + ADP + ribose-5-phosphate  (cytoplasm)
   Genes: YALI1_B19576g [YALI1B19576g]

3. ATP:D-Gluconate 6-phosphotransferase, EC 2.7.1.12
   ATP + D-gluconate + H+_p+1 => ADP + 6-phospho-D-gluconate  (cytoplasm)
   Genes: YALI1_F11199g [YALI1F11199g]

4. phosphogluconate dehydrogenase, EC 1.1.1.44
   NADP(+)_C21H28N7O17P3 + 6-phospho-D-gluconate => NADPH + CO2 + D-ribulose 5-phosphate  (cytoplasm)
   Genes: YALI1_B20462g [YALI1B20462g]

5. ribose-5-phosphate isomerase, EC 5.3.1.6
   D-ribulose 5-phosphate <=> ribose-5-phosphate  (cytoplasm)
   Genes: COBRAProtein609 [YALI1B09025g] or COBRAProtein610 [YALI1F02518g]

6. transketolase 1, EC 2.2.1.1
   ribose-5-phosphate + D-xylulose 5-phosphate <=> glyceraldehyde 3-phosphate + sedoheptulose 7-phosphate  (cytoplasm)
   Genes: YALI1_D02625g [YALI1D02625g]

7. transaldolase, EC 2.2.1.2
   glyceraldehyde 3-phosphate + sedoheptulose 7-phosphate <=> D-erythrose 4-phosphate + D-fructose 6-phosphate  (cytoplasm)
   Genes: YALI1_F20914g [YALI1F20914g]

8. transketolase 2, EC 2.2.1.1
   D-erythrose 4-phosphate + D-xylulose 5-phosphate <=> D-fructose 6-phosphate + glyceraldehyde 3-phosphate  (cytoplasm)
   Genes: YALI1_D02625g [YALI1D02625g]

9. phosphofructokinase (s7p), EC 2.7.1.11
   ATP + sedoheptulose 7-phosphate => ADP + sedoheptulose 1,7-bisphosphate  (cytoplasm)
   Genes: COBRAProtein563 [YALI1D20222g]

10. ribulose 5-phosphate 3-epimerase, EC 5.1.3.1
   D-ribulose 5-phosphate <=> D-xylulose 5-phosphate  (cytoplasm)
   Genes: YALI1_C16621g [YALI1C16621g]

11. D-Gluconate:NADP+ 5-oxidoreductase, EC 1.1.1.-, 1.1.1.69
   H+_p+1 + NADPH + 5-Keto-D-Gluconic Acid => NADP(+)_C21H28N7O17P3 + D-gluconate  (cytoplasm)

12. glucose 6-phosphate dehydrogenase, EC 1.1.1.49, 1.1.1.47, 1.1.1.363
   NADP(+)_C21H28N7O17P3 + D-glucose 6-phosphate => H+_p+1 + NADPH + 6-O-phosphono-D-glucono-1,5-lactone  (cytoplasm)
   Genes: COBRAProtein359 [YALI1E26811g]

13. 6-phosphogluconolactonase, EC 3.1.1.31
   H2O + 6-O-phosphono-D-glucono-1,5-lactone => H+_p+1 + 6-phospho-D-gluconate  (cytoplasm)
   Genes: YALI1_C26276g [YALI1C26276g] or COBRAProtein70 [YALI1E14505g]

Genes: YALI1_C26276g, COBRAProtein70, YALI1_B19576g, COBRAProtein359, COBRAProtein563, YALI1_B20462g, COBRAProtein609, COBRAProtein610, YALI1_C16621g, YALI1_F20914g, YALI1_D02625g, YALI1_F11199g

Subsystem: Pentose phosphate pathway